Reactions with no subsystem in Homo sapiens (part 31 of 33)
Subsystem of MCF7_ecModel_deletions_AcCoA (SysBioChalmers/EnzymeConstrained_humanModels), a genome-scale metabolic model of Homo sapiens. It holds 8118 reactions and 1753 genes.

reaction | equation | compartment | EC | gene rule | PMID
(No7) | 8.41751e-07 prot_P49753 [extracellular] + pmet_HMR_6453 [mitochondria] => AMP [mitochondria] + gamma-carboxyethyl-hydroxychroman [mitochondria] + H2O2 [mitochondria] + NADH [mitochondria] + PPi [mitochondria] + propanoyl-CoA [mitochondria] | several | - | ACOT2 | -
(No8) | 4.90167e-08 prot_P30084 [extracellular] + pmet_HMR_6453 [mitochondria] => AMP [mitochondria] + gamma-carboxyethyl-hydroxychroman [mitochondria] + H2O2 [mitochondria] + NADH [mitochondria] + PPi [mitochondria] + propanoyl-CoA [mitochondria] | several | - | ECHS1 | -
(No11) | 1.87688e-05 prot_P55084 [extracellular] + pmet_HMR_6453 [mitochondria] => AMP [mitochondria] + gamma-carboxyethyl-hydroxychroman [mitochondria] + H2O2 [mitochondria] + NADH [mitochondria] + PPi [mitochondria] + propanoyl-CoA [mitochondria] | several | - | HADHB | -
(No12) | 1.52877e-07 prot_Q16836 [extracellular] + pmet_HMR_6453 [mitochondria] => AMP [mitochondria] + gamma-carboxyethyl-hydroxychroman [mitochondria] + H2O2 [mitochondria] + NADH [mitochondria] + PPi [mitochondria] + propanoyl-CoA [mitochondria] | several | - | HADH | -
(No13) | 0.00957854 prot_O14975 [extracellular] + pmet_HMR_6453 [mitochondria] => AMP [mitochondria] + gamma-carboxyethyl-hydroxychroman [mitochondria] + H2O2 [mitochondria] + NADH [mitochondria] + PPi [mitochondria] + propanoyl-CoA [mitochondria] | several | - | SLC27A2 | -
(No19) | 1.87688e-05 prot_P42765 [extracellular] + pmet_HMR_6453 [mitochondria] => AMP [mitochondria] + gamma-carboxyethyl-hydroxychroman [mitochondria] + H2O2 [mitochondria] + NADH [mitochondria] + PPi [mitochondria] + propanoyl-CoA [mitochondria] | several | - | ACAA2 | -
(No21) | 8.41751e-07 prot_Q8N9L9 [extracellular] + pmet_HMR_6453 [mitochondria] => AMP [mitochondria] + gamma-carboxyethyl-hydroxychroman [mitochondria] + H2O2 [mitochondria] + NADH [mitochondria] + PPi [mitochondria] + propanoyl-CoA [mitochondria] | several | - | ACOT4 | -
(No22) | 8.41751e-07 prot_Q86TX2 [extracellular] + pmet_HMR_6453 [mitochondria] => AMP [mitochondria] + gamma-carboxyethyl-hydroxychroman [mitochondria] + H2O2 [mitochondria] + NADH [mitochondria] + PPi [mitochondria] + propanoyl-CoA [mitochondria] | several | - | ACOT1 | -
(No1) | 1.87688e-05 prot_P09110 [extracellular] + pmet_HMR_6471 [mitochondria] => 9-carboxy-gamma-chromanol [mitochondria] + acetyl-CoA [mitochondria] + AMP [mitochondria] + H2O2 [mitochondria] + NADH [mitochondria] + PPi [mitochondria] | several | - | ACAA1 | -
(No2) | 1.52877e-07 prot_Q99714 [extracellular] + pmet_HMR_6471 [mitochondria] => 9-carboxy-gamma-chromanol [mitochondria] + acetyl-CoA [mitochondria] + AMP [mitochondria] + H2O2 [mitochondria] + NADH [mitochondria] + PPi [mitochondria] | several | - | HSD17B10 | -
(No3) | 2.38368e-06 prot_P40939 [extracellular] + pmet_HMR_6471 [mitochondria] => 9-carboxy-gamma-chromanol [mitochondria] + acetyl-CoA [mitochondria] + AMP [mitochondria] + H2O2 [mitochondria] + NADH [mitochondria] + PPi [mitochondria] | several | - | HADHA | -
(No5) | 8.41751e-07 prot_O00154 [extracellular] + pmet_HMR_6471 [mitochondria] => 9-carboxy-gamma-chromanol [mitochondria] + acetyl-CoA [mitochondria] + AMP [mitochondria] + H2O2 [mitochondria] + NADH [mitochondria] + PPi [mitochondria] | several | - | ACOT7 | -
(No7) | 8.41751e-07 prot_P49753 [extracellular] + pmet_HMR_6471 [mitochondria] => 9-carboxy-gamma-chromanol [mitochondria] + acetyl-CoA [mitochondria] + AMP [mitochondria] + H2O2 [mitochondria] + NADH [mitochondria] + PPi [mitochondria] | several | - | ACOT2 | -
(No8) | 4.90167e-08 prot_P30084 [extracellular] + pmet_HMR_6471 [mitochondria] => 9-carboxy-gamma-chromanol [mitochondria] + acetyl-CoA [mitochondria] + AMP [mitochondria] + H2O2 [mitochondria] + NADH [mitochondria] + PPi [mitochondria] | several | - | ECHS1 | -
(No11) | 1.87688e-05 prot_P55084 [extracellular] + pmet_HMR_6471 [mitochondria] => 9-carboxy-gamma-chromanol [mitochondria] + acetyl-CoA [mitochondria] + AMP [mitochondria] + H2O2 [mitochondria] + NADH [mitochondria] + PPi [mitochondria] | several | - | HADHB | -
(No12) | 1.52877e-07 prot_Q16836 [extracellular] + pmet_HMR_6471 [mitochondria] => 9-carboxy-gamma-chromanol [mitochondria] + acetyl-CoA [mitochondria] + AMP [mitochondria] + H2O2 [mitochondria] + NADH [mitochondria] + PPi [mitochondria] | several | - | HADH | -
(No13) | 0.00957854 prot_O14975 [extracellular] + pmet_HMR_6471 [mitochondria] => 9-carboxy-gamma-chromanol [mitochondria] + acetyl-CoA [mitochondria] + AMP [mitochondria] + H2O2 [mitochondria] + NADH [mitochondria] + PPi [mitochondria] | several | - | SLC27A2 | -
(No19) | 1.87688e-05 prot_P42765 [extracellular] + pmet_HMR_6471 [mitochondria] => 9-carboxy-gamma-chromanol [mitochondria] + acetyl-CoA [mitochondria] + AMP [mitochondria] + H2O2 [mitochondria] + NADH [mitochondria] + PPi [mitochondria] | several | - | ACAA2 | -
(No21) | 8.41751e-07 prot_Q8N9L9 [extracellular] + pmet_HMR_6471 [mitochondria] => 9-carboxy-gamma-chromanol [mitochondria] + acetyl-CoA [mitochondria] + AMP [mitochondria] + H2O2 [mitochondria] + NADH [mitochondria] + PPi [mitochondria] | several | - | ACOT4 | -
(No22) | 8.41751e-07 prot_Q86TX2 [extracellular] + pmet_HMR_6471 [mitochondria] => 9-carboxy-gamma-chromanol [mitochondria] + acetyl-CoA [mitochondria] + AMP [mitochondria] + H2O2 [mitochondria] + NADH [mitochondria] + PPi [mitochondria] | several | - | ACOT1 | -
(No1) | 1.87688e-05 prot_P09110 [extracellular] + pmet_HMR_6472 [mitochondria] => 7-carboxy-gamma-chromanol [mitochondria] + AMP [mitochondria] + H2O2 [mitochondria] + NADH [mitochondria] + PPi [mitochondria] + propanoyl-CoA [mitochondria] | several | - | ACAA1 | -
(No2) | 1.52877e-07 prot_Q99714 [extracellular] + pmet_HMR_6472 [mitochondria] => 7-carboxy-gamma-chromanol [mitochondria] + AMP [mitochondria] + H2O2 [mitochondria] + NADH [mitochondria] + PPi [mitochondria] + propanoyl-CoA [mitochondria] | several | - | HSD17B10 | -
(No3) | 2.38368e-06 prot_P40939 [extracellular] + pmet_HMR_6472 [mitochondria] => 7-carboxy-gamma-chromanol [mitochondria] + AMP [mitochondria] + H2O2 [mitochondria] + NADH [mitochondria] + PPi [mitochondria] + propanoyl-CoA [mitochondria] | several | - | HADHA | -
(No5) | 8.41751e-07 prot_O00154 [extracellular] + pmet_HMR_6472 [mitochondria] => 7-carboxy-gamma-chromanol [mitochondria] + AMP [mitochondria] + H2O2 [mitochondria] + NADH [mitochondria] + PPi [mitochondria] + propanoyl-CoA [mitochondria] | several | - | ACOT7 | -
(No7) | 8.41751e-07 prot_P49753 [extracellular] + pmet_HMR_6472 [mitochondria] => 7-carboxy-gamma-chromanol [mitochondria] + AMP [mitochondria] + H2O2 [mitochondria] + NADH [mitochondria] + PPi [mitochondria] + propanoyl-CoA [mitochondria] | several | - | ACOT2 | -
(No8) | 4.90167e-08 prot_P30084 [extracellular] + pmet_HMR_6472 [mitochondria] => 7-carboxy-gamma-chromanol [mitochondria] + AMP [mitochondria] + H2O2 [mitochondria] + NADH [mitochondria] + PPi [mitochondria] + propanoyl-CoA [mitochondria] | several | - | ECHS1 | -
(No11) | 1.87688e-05 prot_P55084 [extracellular] + pmet_HMR_6472 [mitochondria] => 7-carboxy-gamma-chromanol [mitochondria] + AMP [mitochondria] + H2O2 [mitochondria] + NADH [mitochondria] + PPi [mitochondria] + propanoyl-CoA [mitochondria] | several | - | HADHB | -
(No12) | 1.52877e-07 prot_Q16836 [extracellular] + pmet_HMR_6472 [mitochondria] => 7-carboxy-gamma-chromanol [mitochondria] + AMP [mitochondria] + H2O2 [mitochondria] + NADH [mitochondria] + PPi [mitochondria] + propanoyl-CoA [mitochondria] | several | - | HADH | -
(No13) | 0.00957854 prot_O14975 [extracellular] + pmet_HMR_6472 [mitochondria] => 7-carboxy-gamma-chromanol [mitochondria] + AMP [mitochondria] + H2O2 [mitochondria] + NADH [mitochondria] + PPi [mitochondria] + propanoyl-CoA [mitochondria] | several | - | SLC27A2 | -
(No19) | 1.87688e-05 prot_P42765 [extracellular] + pmet_HMR_6472 [mitochondria] => 7-carboxy-gamma-chromanol [mitochondria] + AMP [mitochondria] + H2O2 [mitochondria] + NADH [mitochondria] + PPi [mitochondria] + propanoyl-CoA [mitochondria] | several | - | ACAA2 | -
(No21) | 8.41751e-07 prot_Q8N9L9 [extracellular] + pmet_HMR_6472 [mitochondria] => 7-carboxy-gamma-chromanol [mitochondria] + AMP [mitochondria] + H2O2 [mitochondria] + NADH [mitochondria] + PPi [mitochondria] + propanoyl-CoA [mitochondria] | several | - | ACOT4 | -
(No22) | 8.41751e-07 prot_Q86TX2 [extracellular] + pmet_HMR_6472 [mitochondria] => 7-carboxy-gamma-chromanol [mitochondria] + AMP [mitochondria] + H2O2 [mitochondria] + NADH [mitochondria] + PPi [mitochondria] + propanoyl-CoA [mitochondria] | several | - | ACOT1 | -
(No1) | 1.87688e-05 prot_P09110 [extracellular] + pmet_HMR_6473 [mitochondria] => 5-carboxy-gamma-chromanol [mitochondria] + acetyl-CoA [mitochondria] + AMP [mitochondria] + H2O2 [mitochondria] + NADH [mitochondria] + PPi [mitochondria] | several | - | ACAA1 | -
(No2) | 1.52877e-07 prot_Q99714 [extracellular] + pmet_HMR_6473 [mitochondria] => 5-carboxy-gamma-chromanol [mitochondria] + acetyl-CoA [mitochondria] + AMP [mitochondria] + H2O2 [mitochondria] + NADH [mitochondria] + PPi [mitochondria] | several | - | HSD17B10 | -
(No3) | 2.38368e-06 prot_P40939 [extracellular] + pmet_HMR_6473 [mitochondria] => 5-carboxy-gamma-chromanol [mitochondria] + acetyl-CoA [mitochondria] + AMP [mitochondria] + H2O2 [mitochondria] + NADH [mitochondria] + PPi [mitochondria] | several | - | HADHA | -
(No5) | 8.41751e-07 prot_O00154 [extracellular] + pmet_HMR_6473 [mitochondria] => 5-carboxy-gamma-chromanol [mitochondria] + acetyl-CoA [mitochondria] + AMP [mitochondria] + H2O2 [mitochondria] + NADH [mitochondria] + PPi [mitochondria] | several | - | ACOT7 | -
(No7) | 8.41751e-07 prot_P49753 [extracellular] + pmet_HMR_6473 [mitochondria] => 5-carboxy-gamma-chromanol [mitochondria] + acetyl-CoA [mitochondria] + AMP [mitochondria] + H2O2 [mitochondria] + NADH [mitochondria] + PPi [mitochondria] | several | - | ACOT2 | -
(No8) | 4.90167e-08 prot_P30084 [extracellular] + pmet_HMR_6473 [mitochondria] => 5-carboxy-gamma-chromanol [mitochondria] + acetyl-CoA [mitochondria] + AMP [mitochondria] + H2O2 [mitochondria] + NADH [mitochondria] + PPi [mitochondria] | several | - | ECHS1 | -
(No11) | 1.87688e-05 prot_P55084 [extracellular] + pmet_HMR_6473 [mitochondria] => 5-carboxy-gamma-chromanol [mitochondria] + acetyl-CoA [mitochondria] + AMP [mitochondria] + H2O2 [mitochondria] + NADH [mitochondria] + PPi [mitochondria] | several | - | HADHB | -
(No12) | 1.52877e-07 prot_Q16836 [extracellular] + pmet_HMR_6473 [mitochondria] => 5-carboxy-gamma-chromanol [mitochondria] + acetyl-CoA [mitochondria] + AMP [mitochondria] + H2O2 [mitochondria] + NADH [mitochondria] + PPi [mitochondria] | several | - | HADH | -
(No13) | 0.00957854 prot_O14975 [extracellular] + pmet_HMR_6473 [mitochondria] => 5-carboxy-gamma-chromanol [mitochondria] + acetyl-CoA [mitochondria] + AMP [mitochondria] + H2O2 [mitochondria] + NADH [mitochondria] + PPi [mitochondria] | several | - | SLC27A2 | -
(No19) | 1.87688e-05 prot_P42765 [extracellular] + pmet_HMR_6473 [mitochondria] => 5-carboxy-gamma-chromanol [mitochondria] + acetyl-CoA [mitochondria] + AMP [mitochondria] + H2O2 [mitochondria] + NADH [mitochondria] + PPi [mitochondria] | several | - | ACAA2 | -
(No21) | 8.41751e-07 prot_Q8N9L9 [extracellular] + pmet_HMR_6473 [mitochondria] => 5-carboxy-gamma-chromanol [mitochondria] + acetyl-CoA [mitochondria] + AMP [mitochondria] + H2O2 [mitochondria] + NADH [mitochondria] + PPi [mitochondria] | several | - | ACOT4 | -
(No22) | 8.41751e-07 prot_Q86TX2 [extracellular] + pmet_HMR_6473 [mitochondria] => 5-carboxy-gamma-chromanol [mitochondria] + acetyl-CoA [mitochondria] + AMP [mitochondria] + H2O2 [mitochondria] + NADH [mitochondria] + PPi [mitochondria] | several | - | ACOT1 | -
(No2) | 4.62963e-05 prot_Q6PCB7 [extracellular] + pmet_HMR_0348 [extracellular] => linolenate [cytosol] | several | - | SLC27A1 | -
(No2) | 4.62963e-05 prot_Q6PCB7 [extracellular] + pmet_HMR_0352 [extracellular] => stearidonic acid [cytosol] | several | - | SLC27A1 | -
(No6) | 4.62963e-05 prot_Q6P1M0 [extracellular] + pmet_HMR_0352 [extracellular] => stearidonic acid [cytosol] | several | - | SLC27A4 | -
(No2) | 4.62963e-05 prot_Q6PCB7 [extracellular] + pmet_HMR_0356 [extracellular] => omega-3-arachidonic acid [cytosol] | several | - | SLC27A1 | -
(No4) | 4.62963e-05 prot_Q5K4L6 [extracellular] + pmet_HMR_0356 [extracellular] => omega-3-arachidonic acid [cytosol] | several | - | SLC27A3 | -
(No6) | 4.62963e-05 prot_Q6P1M0 [extracellular] + pmet_HMR_0356 [extracellular] => omega-3-arachidonic acid [cytosol] | several | - | SLC27A4 | -
(No2) | 4.62963e-05 prot_Q6PCB7 [extracellular] + pmet_HMR_0360 [extracellular] => EPA [cytosol] | several | - | SLC27A1 | -
(No4) | 4.62963e-05 prot_Q5K4L6 [extracellular] + pmet_HMR_0360 [extracellular] => EPA [cytosol] | several | - | SLC27A3 | -
(No6) | 4.62963e-05 prot_Q6P1M0 [extracellular] + pmet_HMR_0360 [extracellular] => EPA [cytosol] | several | - | SLC27A4 | -
(No2) | 4.62963e-05 prot_Q6PCB7 [extracellular] + pmet_HMR_0364 [extracellular] => DPA [cytosol] | several | - | SLC27A1 | -
(No4) | 4.62963e-05 prot_Q5K4L6 [extracellular] + pmet_HMR_0364 [extracellular] => DPA [cytosol] | several | - | SLC27A3 | -
(No6) | 4.62963e-05 prot_Q6P1M0 [extracellular] + pmet_HMR_0364 [extracellular] => DPA [cytosol] | several | - | SLC27A4 | -
(No2) | 4.62963e-05 prot_Q6PCB7 [extracellular] + pmet_HMR_0368 [extracellular] => (9Z,12Z,15Z,18Z,21Z)-TPA [cytosol] | several | - | SLC27A1 | -
(No4) | 4.62963e-05 prot_Q5K4L6 [extracellular] + pmet_HMR_0368 [extracellular] => (9Z,12Z,15Z,18Z,21Z)-TPA [cytosol] | several | - | SLC27A3 | -
(No6) | 4.62963e-05 prot_Q6P1M0 [extracellular] + pmet_HMR_0368 [extracellular] => (9Z,12Z,15Z,18Z,21Z)-TPA [cytosol] | several | - | SLC27A4 | -
(No2) | 4.62963e-05 prot_Q6PCB7 [extracellular] + pmet_HMR_0372 [extracellular] => (6Z,9Z,12Z,15Z,18Z,21Z)-THA [cytosol] | several | - | SLC27A1 | -
(No4) | 4.62963e-05 prot_Q5K4L6 [extracellular] + pmet_HMR_0372 [extracellular] => (6Z,9Z,12Z,15Z,18Z,21Z)-THA [cytosol] | several | - | SLC27A3 | -
(No6) | 4.62963e-05 prot_Q6P1M0 [extracellular] + pmet_HMR_0372 [extracellular] => (6Z,9Z,12Z,15Z,18Z,21Z)-THA [cytosol] | several | - | SLC27A4 | -
(No2) | 4.62963e-05 prot_Q6PCB7 [extracellular] + pmet_HMR_0376 [extracellular] => DHA [cytosol] | several | - | SLC27A1 | -
(No4) | 4.62963e-05 prot_Q5K4L6 [extracellular] + pmet_HMR_0376 [extracellular] => DHA [cytosol] | several | - | SLC27A3 | -
(No6) | 4.62963e-05 prot_Q6P1M0 [extracellular] + pmet_HMR_0376 [extracellular] => DHA [cytosol] | several | - | SLC27A4 | -
(No2) | 4.62963e-05 prot_Q6PCB7 [extracellular] + pmet_HMR_0380 [extracellular] => (11Z,14Z,17Z)-eicosatrienoic acid [cytosol] | several | - | SLC27A1 | -
(No4) | 4.62963e-05 prot_Q5K4L6 [extracellular] + pmet_HMR_0380 [extracellular] => (11Z,14Z,17Z)-eicosatrienoic acid [cytosol] | several | - | SLC27A3 | -
(No6) | 4.62963e-05 prot_Q6P1M0 [extracellular] + pmet_HMR_0380 [extracellular] => (11Z,14Z,17Z)-eicosatrienoic acid [cytosol] | several | - | SLC27A4 | -
(No2) | 4.62963e-05 prot_Q6PCB7 [extracellular] + pmet_HMR_0384 [extracellular] => 13,16,19-docosatrienoic acid [cytosol] | several | - | SLC27A1 | -
(No4) | 4.62963e-05 prot_Q5K4L6 [extracellular] + pmet_HMR_0384 [extracellular] => 13,16,19-docosatrienoic acid [cytosol] | several | - | SLC27A3 | -
(No6) | 4.62963e-05 prot_Q6P1M0 [extracellular] + pmet_HMR_0384 [extracellular] => 13,16,19-docosatrienoic acid [cytosol] | several | - | SLC27A4 | -
(No2) | 4.62963e-05 prot_Q6PCB7 [extracellular] + pmet_HMR_0388 [extracellular] => 10,13,16,19-docosatetraenoic acid [cytosol] | several | - | SLC27A1 | -
(No4) | 4.62963e-05 prot_Q5K4L6 [extracellular] + pmet_HMR_0388 [extracellular] => 10,13,16,19-docosatetraenoic acid [cytosol] | several | - | SLC27A3 | -
(No6) | 4.62963e-05 prot_Q6P1M0 [extracellular] + pmet_HMR_0388 [extracellular] => 10,13,16,19-docosatetraenoic acid [cytosol] | several | - | SLC27A4 | -
(No2) | 4.62963e-05 prot_Q6PCB7 [extracellular] + pmet_HMR_0392 [extracellular] => 12,15,18,21-tetracosatetraenoic acid [cytosol] | several | - | SLC27A1 | -
(No4) | 4.62963e-05 prot_Q5K4L6 [extracellular] + pmet_HMR_0392 [extracellular] => 12,15,18,21-tetracosatetraenoic acid [cytosol] | several | - | SLC27A3 | -
(No6) | 4.62963e-05 prot_Q6P1M0 [extracellular] + pmet_HMR_0392 [extracellular] => 12,15,18,21-tetracosatetraenoic acid [cytosol] | several | - | SLC27A4 | -
(No2) | 4.62963e-05 prot_Q6PCB7 [extracellular] + pmet_HMR_0396 [extracellular] => linoleate [cytosol] | several | - | SLC27A1 | -
(No3) | 4.62963e-05 prot_P16671 [extracellular] + pmet_HMR_0396 [extracellular] => linoleate [cytosol] | several | - | CD36 | -
(No4) | 4.62963e-05 prot_Q5K4L6 [extracellular] + pmet_HMR_0396 [extracellular] => linoleate [cytosol] | several | - | SLC27A3 | -
(No6) | 4.62963e-05 prot_Q6P1M0 [extracellular] + pmet_HMR_0396 [extracellular] => linoleate [cytosol] | several | - | SLC27A4 | -
(No1) | 4.62963e-05 prot_Q9Y2P4 [extracellular] + pmet_HMR_0400 [extracellular] => gamma-linolenate [cytosol] | several | - | SLC27A6 | -
(No2) | 4.62963e-05 prot_Q6PCB7 [extracellular] + pmet_HMR_0400 [extracellular] => gamma-linolenate [cytosol] | several | - | SLC27A1 | -
(No3) | 4.62963e-05 prot_P16671 [extracellular] + pmet_HMR_0400 [extracellular] => gamma-linolenate [cytosol] | several | - | CD36 | -
(No4) | 4.62963e-05 prot_Q5K4L6 [extracellular] + pmet_HMR_0400 [extracellular] => gamma-linolenate [cytosol] | several | - | SLC27A3 | -
(No5) | 4.62963e-05 prot_Q01469 [extracellular] + pmet_HMR_0400 [extracellular] => gamma-linolenate [cytosol] | several | - | FABP5 | -
(No6) | 4.62963e-05 prot_Q6P1M0 [extracellular] + pmet_HMR_0400 [extracellular] => gamma-linolenate [cytosol] | several | - | SLC27A4 | -
(No7) | 4.62963e-05 prot_P51161 [extracellular] + pmet_HMR_0400 [extracellular] => gamma-linolenate [cytosol] | several | - | FABP6 | -
(No1) | 4.62963e-05 prot_Q9Y2P4 [extracellular] + pmet_HMR_0404 [extracellular] => dihomo-gamma-linolenate [cytosol] | several | - | SLC27A6 | -
(No2) | 4.62963e-05 prot_Q6PCB7 [extracellular] + pmet_HMR_0404 [extracellular] => dihomo-gamma-linolenate [cytosol] | several | - | SLC27A1 | -
(No3) | 4.62963e-05 prot_P16671 [extracellular] + pmet_HMR_0404 [extracellular] => dihomo-gamma-linolenate [cytosol] | several | - | CD36 | -
(No4) | 4.62963e-05 prot_Q5K4L6 [extracellular] + pmet_HMR_0404 [extracellular] => dihomo-gamma-linolenate [cytosol] | several | - | SLC27A3 | -
(No5) | 4.62963e-05 prot_Q01469 [extracellular] + pmet_HMR_0404 [extracellular] => dihomo-gamma-linolenate [cytosol] | several | - | FABP5 | -
(No6) | 4.62963e-05 prot_Q6P1M0 [extracellular] + pmet_HMR_0404 [extracellular] => dihomo-gamma-linolenate [cytosol] | several | - | SLC27A4 | -
(No7) | 4.62963e-05 prot_P51161 [extracellular] + pmet_HMR_0404 [extracellular] => dihomo-gamma-linolenate [cytosol] | several | - | FABP6 | -
(No1) | 4.62963e-05 prot_Q9Y2P4 [extracellular] + pmet_HMR_0408 [extracellular] => arachidonate [cytosol] | several | - | SLC27A6 | -
(No2) | 4.62963e-05 prot_Q6PCB7 [extracellular] + pmet_HMR_0408 [extracellular] => arachidonate [cytosol] | several | - | SLC27A1 | -
(No3) | 4.62963e-05 prot_P16671 [extracellular] + pmet_HMR_0408 [extracellular] => arachidonate [cytosol] | several | - | CD36 | -
(No4) | 4.62963e-05 prot_Q5K4L6 [extracellular] + pmet_HMR_0408 [extracellular] => arachidonate [cytosol] | several | - | SLC27A3 | -
(No5) | 4.62963e-05 prot_Q01469 [extracellular] + pmet_HMR_0408 [extracellular] => arachidonate [cytosol] | several | - | FABP5 | -
(No6) | 4.62963e-05 prot_Q6P1M0 [extracellular] + pmet_HMR_0408 [extracellular] => arachidonate [cytosol] | several | - | SLC27A4 | -
(No7) | 4.62963e-05 prot_P51161 [extracellular] + pmet_HMR_0408 [extracellular] => arachidonate [cytosol] | several | - | FABP6 | -
(No1) | 4.62963e-05 prot_Q9Y2P4 [extracellular] + pmet_HMR_0412 [extracellular] => adrenic acid [cytosol] | several | - | SLC27A6 | -
(No2) | 4.62963e-05 prot_Q6PCB7 [extracellular] + pmet_HMR_0412 [extracellular] => adrenic acid [cytosol] | several | - | SLC27A1 | -
(No3) | 4.62963e-05 prot_P16671 [extracellular] + pmet_HMR_0412 [extracellular] => adrenic acid [cytosol] | several | - | CD36 | -
(No4) | 4.62963e-05 prot_Q5K4L6 [extracellular] + pmet_HMR_0412 [extracellular] => adrenic acid [cytosol] | several | - | SLC27A3 | -
(No5) | 4.62963e-05 prot_Q01469 [extracellular] + pmet_HMR_0412 [extracellular] => adrenic acid [cytosol] | several | - | FABP5 | -
(No6) | 4.62963e-05 prot_Q6P1M0 [extracellular] + pmet_HMR_0412 [extracellular] => adrenic acid [cytosol] | several | - | SLC27A4 | -
(No7) | 4.62963e-05 prot_P51161 [extracellular] + pmet_HMR_0412 [extracellular] => adrenic acid [cytosol] | several | - | FABP6 | -
(No1) | 4.62963e-05 prot_Q9Y2P4 [extracellular] + pmet_HMR_0416 [extracellular] => (9Z,12Z,15Z,18Z)-TTA [cytosol] | several | - | SLC27A6 | -
(No2) | 4.62963e-05 prot_Q6PCB7 [extracellular] + pmet_HMR_0416 [extracellular] => (9Z,12Z,15Z,18Z)-TTA [cytosol] | several | - | SLC27A1 | -
(No3) | 4.62963e-05 prot_P16671 [extracellular] + pmet_HMR_0416 [extracellular] => (9Z,12Z,15Z,18Z)-TTA [cytosol] | several | - | CD36 | -
(No4) | 4.62963e-05 prot_Q5K4L6 [extracellular] + pmet_HMR_0416 [extracellular] => (9Z,12Z,15Z,18Z)-TTA [cytosol] | several | - | SLC27A3 | -
(No5) | 4.62963e-05 prot_Q01469 [extracellular] + pmet_HMR_0416 [extracellular] => (9Z,12Z,15Z,18Z)-TTA [cytosol] | several | - | FABP5 | -
(No6) | 4.62963e-05 prot_Q6P1M0 [extracellular] + pmet_HMR_0416 [extracellular] => (9Z,12Z,15Z,18Z)-TTA [cytosol] | several | - | SLC27A4 | -
(No7) | 4.62963e-05 prot_P51161 [extracellular] + pmet_HMR_0416 [extracellular] => (9Z,12Z,15Z,18Z)-TTA [cytosol] | several | - | FABP6 | -
(No1) | 4.62963e-05 prot_Q9Y2P4 [extracellular] + pmet_HMR_0420 [extracellular] => (6Z,9Z,12Z,15Z,18Z)-TPA [cytosol] | several | - | SLC27A6 | -
(No2) | 4.62963e-05 prot_Q6PCB7 [extracellular] + pmet_HMR_0420 [extracellular] => (6Z,9Z,12Z,15Z,18Z)-TPA [cytosol] | several | - | SLC27A1 | -
(No3) | 4.62963e-05 prot_P16671 [extracellular] + pmet_HMR_0420 [extracellular] => (6Z,9Z,12Z,15Z,18Z)-TPA [cytosol] | several | - | CD36 | -
(No4) | 4.62963e-05 prot_Q5K4L6 [extracellular] + pmet_HMR_0420 [extracellular] => (6Z,9Z,12Z,15Z,18Z)-TPA [cytosol] | several | - | SLC27A3 | -
(No5) | 4.62963e-05 prot_Q01469 [extracellular] + pmet_HMR_0420 [extracellular] => (6Z,9Z,12Z,15Z,18Z)-TPA [cytosol] | several | - | FABP5 | -
(No6) | 4.62963e-05 prot_Q6P1M0 [extracellular] + pmet_HMR_0420 [extracellular] => (6Z,9Z,12Z,15Z,18Z)-TPA [cytosol] | several | - | SLC27A4 | -
(No7) | 4.62963e-05 prot_P51161 [extracellular] + pmet_HMR_0420 [extracellular] => (6Z,9Z,12Z,15Z,18Z)-TPA [cytosol] | several | - | FABP6 | -
(No1) | 4.62963e-05 prot_Q9Y2P4 [extracellular] + pmet_HMR_0424 [extracellular] => (4Z,7Z,10Z,13Z,16Z)-DPA [cytosol] | several | - | SLC27A6 | -
(No2) | 4.62963e-05 prot_Q6PCB7 [extracellular] + pmet_HMR_0424 [extracellular] => (4Z,7Z,10Z,13Z,16Z)-DPA [cytosol] | several | - | SLC27A1 | -
(No3) | 4.62963e-05 prot_P16671 [extracellular] + pmet_HMR_0424 [extracellular] => (4Z,7Z,10Z,13Z,16Z)-DPA [cytosol] | several | - | CD36 | -
(No4) | 4.62963e-05 prot_Q5K4L6 [extracellular] + pmet_HMR_0424 [extracellular] => (4Z,7Z,10Z,13Z,16Z)-DPA [cytosol] | several | - | SLC27A3 | -
(No5) | 4.62963e-05 prot_Q01469 [extracellular] + pmet_HMR_0424 [extracellular] => (4Z,7Z,10Z,13Z,16Z)-DPA [cytosol] | several | - | FABP5 | -
(No6) | 4.62963e-05 prot_Q6P1M0 [extracellular] + pmet_HMR_0424 [extracellular] => (4Z,7Z,10Z,13Z,16Z)-DPA [cytosol] | several | - | SLC27A4 | -
(No7) | 4.62963e-05 prot_P51161 [extracellular] + pmet_HMR_0424 [extracellular] => (4Z,7Z,10Z,13Z,16Z)-DPA [cytosol] | several | - | FABP6 | -
(No1) | 4.62963e-05 prot_Q9Y2P4 [extracellular] + pmet_HMR_0428 [extracellular] => (11Z,14Z)-eicosadienoic acid [cytosol] | several | - | SLC27A6 | -
(No2) | 4.62963e-05 prot_Q6PCB7 [extracellular] + pmet_HMR_0428 [extracellular] => (11Z,14Z)-eicosadienoic acid [cytosol] | several | - | SLC27A1 | -
(No3) | 4.62963e-05 prot_P16671 [extracellular] + pmet_HMR_0428 [extracellular] => (11Z,14Z)-eicosadienoic acid [cytosol] | several | - | CD36 | -
(No4) | 4.62963e-05 prot_Q5K4L6 [extracellular] + pmet_HMR_0428 [extracellular] => (11Z,14Z)-eicosadienoic acid [cytosol] | several | - | SLC27A3 | -
(No5) | 4.62963e-05 prot_Q01469 [extracellular] + pmet_HMR_0428 [extracellular] => (11Z,14Z)-eicosadienoic acid [cytosol] | several | - | FABP5 | -
(No6) | 4.62963e-05 prot_Q6P1M0 [extracellular] + pmet_HMR_0428 [extracellular] => (11Z,14Z)-eicosadienoic acid [cytosol] | several | - | SLC27A4 | -
(No7) | 4.62963e-05 prot_P51161 [extracellular] + pmet_HMR_0428 [extracellular] => (11Z,14Z)-eicosadienoic acid [cytosol] | several | - | FABP6 | -
(No1) | 4.62963e-05 prot_Q9Y2P4 [extracellular] + pmet_HMR_0432 [extracellular] => (13Z,16Z)-docosadienoic acid [cytosol] | several | - | SLC27A6 | -
(No2) | 4.62963e-05 prot_Q6PCB7 [extracellular] + pmet_HMR_0432 [extracellular] => (13Z,16Z)-docosadienoic acid [cytosol] | several | - | SLC27A1 | -
(No3) | 4.62963e-05 prot_P16671 [extracellular] + pmet_HMR_0432 [extracellular] => (13Z,16Z)-docosadienoic acid [cytosol] | several | - | CD36 | -
(No4) | 4.62963e-05 prot_Q5K4L6 [extracellular] + pmet_HMR_0432 [extracellular] => (13Z,16Z)-docosadienoic acid [cytosol] | several | - | SLC27A3 | -
(No5) | 4.62963e-05 prot_Q01469 [extracellular] + pmet_HMR_0432 [extracellular] => (13Z,16Z)-docosadienoic acid [cytosol] | several | - | FABP5 | -
(No6) | 4.62963e-05 prot_Q6P1M0 [extracellular] + pmet_HMR_0432 [extracellular] => (13Z,16Z)-docosadienoic acid [cytosol] | several | - | SLC27A4 | -
(No7) | 4.62963e-05 prot_P51161 [extracellular] + pmet_HMR_0432 [extracellular] => (13Z,16Z)-docosadienoic acid [cytosol] | several | - | FABP6 | -
(No1) | 4.62963e-05 prot_Q9Y2P4 [extracellular] + pmet_HMR_0436 [extracellular] => 10,13,16-docosatriynoic acid [cytosol] | several | - | SLC27A6 | -
(No2) | 4.62963e-05 prot_Q6PCB7 [extracellular] + pmet_HMR_0436 [extracellular] => 10,13,16-docosatriynoic acid [cytosol] | several | - | SLC27A1 | -
(No3) | 4.62963e-05 prot_P16671 [extracellular] + pmet_HMR_0436 [extracellular] => 10,13,16-docosatriynoic acid [cytosol] | several | - | CD36 | -
(No4) | 4.62963e-05 prot_Q5K4L6 [extracellular] + pmet_HMR_0436 [extracellular] => 10,13,16-docosatriynoic acid [cytosol] | several | - | SLC27A3 | -
(No5) | 4.62963e-05 prot_Q01469 [extracellular] + pmet_HMR_0436 [extracellular] => 10,13,16-docosatriynoic acid [cytosol] | several | - | FABP5 | -
(No6) | 4.62963e-05 prot_Q6P1M0 [extracellular] + pmet_HMR_0436 [extracellular] => 10,13,16-docosatriynoic acid [cytosol] | several | - | SLC27A4 | -
(No7) | 4.62963e-05 prot_P51161 [extracellular] + pmet_HMR_0436 [extracellular] => 10,13,16-docosatriynoic acid [cytosol] | several | - | FABP6 | -
(No1) | 0.0106838 prot_Q9Y2P4 [extracellular] + pmet_HMR_8939 [extracellular] => Na+ [cytosol] + palmitate [cytosol] | several | - | SLC27A6 | -
(No2) | 0.0106838 prot_Q6PCB7 [extracellular] + pmet_HMR_8939 [extracellular] => Na+ [cytosol] + palmitate [cytosol] | several | - | SLC27A1 | -
(No3) | 0.0106838 prot_Q5K4L6 [extracellular] + pmet_HMR_8939 [extracellular] => Na+ [cytosol] + palmitate [cytosol] | several | - | SLC27A3 | -
(No4) | 0.0106838 prot_Q6P1M0 [extracellular] + pmet_HMR_8939 [extracellular] => Na+ [cytosol] + palmitate [cytosol] | several | - | SLC27A4 | -
(No1) | 4.62963e-05 prot_Q9Y2P4 [extracellular] + pmet_HMR_8940 [extracellular] => Na+ [cytosol] + oleate [cytosol] | several | - | SLC27A6 | -
(No2) | 4.62963e-05 prot_Q6PCB7 [extracellular] + pmet_HMR_8940 [extracellular] => Na+ [cytosol] + oleate [cytosol] | several | - | SLC27A1 | -
(No3) | 4.62963e-05 prot_Q5K4L6 [extracellular] + pmet_HMR_8940 [extracellular] => Na+ [cytosol] + oleate [cytosol] | several | - | SLC27A3 | -
(No4) | 4.62963e-05 prot_Q6P1M0 [extracellular] + pmet_HMR_8940 [extracellular] => Na+ [cytosol] + oleate [cytosol] | several | - | SLC27A4 | -
(No1) | 0.00448029 prot_Q9Y2P4 [extracellular] + pmet_HMR_8941 [extracellular] => Na+ [cytosol] + stearate [cytosol] | several | - | SLC27A6 | -
(No2) | 0.00448029 prot_Q6PCB7 [extracellular] + pmet_HMR_8941 [extracellular] => Na+ [cytosol] + stearate [cytosol] | several | - | SLC27A1 | -
(No3) | 0.00448029 prot_Q5K4L6 [extracellular] + pmet_HMR_8941 [extracellular] => Na+ [cytosol] + stearate [cytosol] | several | - | SLC27A3 | -
(No4) | 0.00448029 prot_Q6P1M0 [extracellular] + pmet_HMR_8941 [extracellular] => Na+ [cytosol] + stearate [cytosol] | several | - | SLC27A4 | -
(No1) | 4.62963e-05 prot_Q9Y2P4 [extracellular] + pmet_HMR_8942 [extracellular] => eicosanoate [cytosol] + Na+ [cytosol] | several | - | SLC27A6 | -
(No2) | 4.62963e-05 prot_Q6PCB7 [extracellular] + pmet_HMR_8942 [extracellular] => eicosanoate [cytosol] + Na+ [cytosol] | several | - | SLC27A1 | -
(No3) | 4.62963e-05 prot_Q5K4L6 [extracellular] + pmet_HMR_8942 [extracellular] => eicosanoate [cytosol] + Na+ [cytosol] | several | - | SLC27A3 | -
(No4) | 4.62963e-05 prot_Q6P1M0 [extracellular] + pmet_HMR_8942 [extracellular] => eicosanoate [cytosol] + Na+ [cytosol] | several | - | SLC27A4 | -
(No1) | 4.62963e-05 prot_Q9Y2P4 [extracellular] + pmet_HMR_8943 [extracellular] => arachidonate [cytosol] + Na+ [cytosol] | several | - | SLC27A6 | -
(No2) | 4.62963e-05 prot_Q6PCB7 [extracellular] + pmet_HMR_8943 [extracellular] => arachidonate [cytosol] + Na+ [cytosol] | several | - | SLC27A1 | -
(No3) | 4.62963e-05 prot_Q5K4L6 [extracellular] + pmet_HMR_8943 [extracellular] => arachidonate [cytosol] + Na+ [cytosol] | several | - | SLC27A3 | -
(No4) | 4.62963e-05 prot_Q6P1M0 [extracellular] + pmet_HMR_8943 [extracellular] => arachidonate [cytosol] + Na+ [cytosol] | several | - | SLC27A4 | -
(No1) | 4.62963e-05 prot_Q9Y2P4 [extracellular] + pmet_HMR_8944 [extracellular] => adrenic acid [cytosol] + Na+ [cytosol] | several | - | SLC27A6 | -
(No2) | 4.62963e-05 prot_Q6PCB7 [extracellular] + pmet_HMR_8944 [extracellular] => adrenic acid [cytosol] + Na+ [cytosol] | several | - | SLC27A1 | -
(No3) | 4.62963e-05 prot_Q5K4L6 [extracellular] + pmet_HMR_8944 [extracellular] => adrenic acid [cytosol] + Na+ [cytosol] | several | - | SLC27A3 | -
(No4) | 4.62963e-05 prot_Q6P1M0 [extracellular] + pmet_HMR_8944 [extracellular] => adrenic acid [cytosol] + Na+ [cytosol] | several | - | SLC27A4 | -
(No1) | 4.62963e-05 prot_Q9Y2P4 [extracellular] + pmet_HMR_8945 [extracellular] => DHA [cytosol] + Na+ [cytosol] | several | - | SLC27A6 | -
(No2) | 4.62963e-05 prot_Q6PCB7 [extracellular] + pmet_HMR_8945 [extracellular] => DHA [cytosol] + Na+ [cytosol] | several | - | SLC27A1 | -
(No3) | 4.62963e-05 prot_Q5K4L6 [extracellular] + pmet_HMR_8945 [extracellular] => DHA [cytosol] + Na+ [cytosol] | several | - | SLC27A3 | -
(No4) | 4.62963e-05 prot_Q6P1M0 [extracellular] + pmet_HMR_8945 [extracellular] => DHA [cytosol] + Na+ [cytosol] | several | - | SLC27A4 | -
(No1) | 4.62963e-05 prot_Q9Y2P4 [extracellular] + pmet_HMR_8946 [extracellular] => lignocerate [cytosol] + Na+ [cytosol] | several | - | SLC27A6 | -
(No2) | 4.62963e-05 prot_Q6PCB7 [extracellular] + pmet_HMR_8946 [extracellular] => lignocerate [cytosol] + Na+ [cytosol] | several | - | SLC27A1 | -
(No3) | 4.62963e-05 prot_Q5K4L6 [extracellular] + pmet_HMR_8946 [extracellular] => lignocerate [cytosol] + Na+ [cytosol] | several | - | SLC27A3 | -
(No4) | 4.62963e-05 prot_Q6P1M0 [extracellular] + pmet_HMR_8946 [extracellular] => lignocerate [cytosol] + Na+ [cytosol] | several | - | SLC27A4 | -
(No1) | 4.62963e-05 prot_Q9Y2P4 [extracellular] + pmet_HMR_8947 [extracellular] => Na+ [cytosol] + nervonic acid [cytosol] | several | - | SLC27A6 | -
(No2) | 4.62963e-05 prot_Q6PCB7 [extracellular] + pmet_HMR_8947 [extracellular] => Na+ [cytosol] + nervonic acid [cytosol] | several | - | SLC27A1 | -
(No3) | 4.62963e-05 prot_Q5K4L6 [extracellular] + pmet_HMR_8947 [extracellular] => Na+ [cytosol] + nervonic acid [cytosol] | several | - | SLC27A3 | -
(No4) | 4.62963e-05 prot_Q6P1M0 [extracellular] + pmet_HMR_8947 [extracellular] => Na+ [cytosol] + nervonic acid [cytosol] | several | - | SLC27A4 | -
(reversible) (No2) | 1.44676e-05 prot_P11310 [extracellular] + pmet_HMR_3212_REV [mitochondria] => FAD [mitochondria] + propanoyl-CoA [mitochondria] | several | - | ACADM | -
(reversible) (No5) | 2.86369e-08 prot_Q9H845 [extracellular] + pmet_HMR_3212_REV [mitochondria] => FAD [mitochondria] + propanoyl-CoA [mitochondria] | several | - | ACAD9 | -
(reversible) (No2) | 6.82501e-06 prot_P49748 [extracellular] + pmet_HMR_4480_REV [cytosol] => ADP [cytosol] + dADP [cytosol] | several | - | ACADVL | -
(reversible) (No6) | 1.44676e-05 prot_P11310 [extracellular] + pmet_HMR_4480_REV [cytosol] => ADP [cytosol] + dADP [cytosol] | several | - | ACADM | -
(reversible) (No12) | 2.86369e-08 prot_Q9H845 [extracellular] + pmet_HMR_4480_REV [cytosol] => ADP [cytosol] + dADP [cytosol] | several | - | ACAD9 | -
(reversible) (No1) | 2.38368e-06 prot_P40939 [extracellular] + pmet_HMR_4735_REV [mitochondria] => acrylyl-CoA [mitochondria] + H2O [mitochondria] | several | - | HADHA | -
(reversible) (No2) | 4.90167e-08 prot_P30084 [extracellular] + pmet_HMR_4735_REV [mitochondria] => acrylyl-CoA [mitochondria] + H2O [mitochondria] | several | - | ECHS1 | -
(reversible) (No1) | 5.44662e-07 prot_Q99714 [extracellular] + pmet_HMR_3823_REV [mitochondria] => (S)-3-hydroxy-2-methylbutyryl-CoA [mitochondria] + NAD+ [mitochondria] | several | - | HSD17B10 | -
(reversible) (No2) | 5.44662e-07 prot_Q16836 [extracellular] + pmet_HMR_3823_REV [mitochondria] => (S)-3-hydroxy-2-methylbutyryl-CoA [mitochondria] + NAD+ [mitochondria] | several | - | HADH | -
(reversible) (No1) | 0.00957854 prot_O95573 [extracellular] + pmet_HMR_0188_REV [cytosol] => AMP [cytosol] + lauroyl-CoA [cytosol] + PPi [cytosol] | several | - | ACSL3 | -
(reversible) (No2) | 0.00957854 prot_O14975 [extracellular] + pmet_HMR_0188_REV [cytosol] => AMP [cytosol] + lauroyl-CoA [cytosol] + PPi [cytosol] | several | - | SLC27A2 | -
(reversible) (No3) | 0.00957854 prot_P33121 [extracellular] + pmet_HMR_0188_REV [cytosol] => AMP [cytosol] + lauroyl-CoA [cytosol] + PPi [cytosol] | several | - | ACSL1 | -
(reversible) (No1) | 0.00957854 prot_O95573 [extracellular] + pmet_HMR_0192_REV [cytosol] => AMP [cytosol] + PPi [cytosol] + tridecanoyl-CoA [cytosol] | several | - | ACSL3 | -
(reversible) (No2) | 0.00957854 prot_O14975 [extracellular] + pmet_HMR_0192_REV [cytosol] => AMP [cytosol] + PPi [cytosol] + tridecanoyl-CoA [cytosol] | several | - | SLC27A2 | -
(reversible) (No3) | 0.00957854 prot_P33121 [extracellular] + pmet_HMR_0192_REV [cytosol] => AMP [cytosol] + PPi [cytosol] + tridecanoyl-CoA [cytosol] | several | - | ACSL1 | -
(reversible) (No1) | 0.00957854 prot_O95573 [extracellular] + pmet_HMR_0196_REV [cytosol] => AMP [cytosol] + myristoyl-CoA [cytosol] + PPi [cytosol] | several | - | ACSL3 | -
(reversible) (No2) | 0.00957854 prot_O14975 [extracellular] + pmet_HMR_0196_REV [cytosol] => AMP [cytosol] + myristoyl-CoA [cytosol] + PPi [cytosol] | several | - | SLC27A2 | -
(reversible) (No3) | 0.00957854 prot_P33121 [extracellular] + pmet_HMR_0196_REV [cytosol] => AMP [cytosol] + myristoyl-CoA [cytosol] + PPi [cytosol] | several | - | ACSL1 | -
(reversible) (No1) | 0.000231481 prot_O95573 [extracellular] + pmet_HMR_0200_REV [cytosol] => (9E)-tetradecenoic acid [cytosol] + ATP [cytosol] + CoA [cytosol] | several | - | ACSL3 | -
(reversible) (No2) | 0.000231481 prot_O14975 [extracellular] + pmet_HMR_0200_REV [cytosol] => (9E)-tetradecenoic acid [cytosol] + ATP [cytosol] + CoA [cytosol] | several | - | SLC27A2 | -
(reversible) (No3) | 0.000231481 prot_P33121 [extracellular] + pmet_HMR_0200_REV [cytosol] => (9E)-tetradecenoic acid [cytosol] + ATP [cytosol] + CoA [cytosol] | several | - | ACSL1 | -
(reversible) (No1) | 0.000231481 prot_O95573 [extracellular] + pmet_HMR_0204_REV [cytosol] => (7Z)-tetradecenoic acid [cytosol] + ATP [cytosol] + CoA [cytosol] | several | - | ACSL3 | -
(reversible) (No2) | 0.000231481 prot_O14975 [extracellular] + pmet_HMR_0204_REV [cytosol] => (7Z)-tetradecenoic acid [cytosol] + ATP [cytosol] + CoA [cytosol] | several | - | SLC27A2 | -
(reversible) (No3) | 0.000231481 prot_P33121 [extracellular] + pmet_HMR_0204_REV [cytosol] => (7Z)-tetradecenoic acid [cytosol] + ATP [cytosol] + CoA [cytosol] | several | - | ACSL1 | -
(reversible) (No1) | 0.00957854 prot_O95573 [extracellular] + pmet_HMR_0209_REV [cytosol] => 5-tetradecenoyl-CoA [cytosol] + AMP [cytosol] + PPi [cytosol] | several | - | ACSL3 | -
(reversible) (No2) | 0.00957854 prot_O14975 [extracellular] + pmet_HMR_0209_REV [cytosol] => 5-tetradecenoyl-CoA [cytosol] + AMP [cytosol] + PPi [cytosol] | several | - | SLC27A2 | -
(reversible) (No3) | 0.00957854 prot_P33121 [extracellular] + pmet_HMR_0209_REV [cytosol] => 5-tetradecenoyl-CoA [cytosol] + AMP [cytosol] + PPi [cytosol] | several | - | ACSL1 | -
(reversible) (No1) | 0.00957854 prot_O95573 [extracellular] + pmet_HMR_0213_REV [cytosol] => AMP [cytosol] + pentadecanoyl-CoA [cytosol] + PPi [cytosol] | several | - | ACSL3 | -